# Benzoate degradation - Staphylococcus aureus 502A
KEGG pathway saud00362
Organism: Staphylococcus aureus 502A (Prokaryotes > Bacteria > Bacilli > Staphylococcus)
Projected from a reference pathway through KEGG orthologs, so not all of it need apply to this organism.
Class: Metabolism > Xenobiotics biodegradation and metabolism

Reactions
Catechol => 2-Hydroxymuconate semialdehyde. Catechol + Oxygen <=> 2-Hydroxymuconate semialdehyde (R00816, EC 1.13.11.2). Catalysed by catechol 2,3-dioxygenase: CH52_06390, CH52_13115.
2-Hydroxymuconate <=> gamma-Oxalocrotonate (R03966, EC 5.3.2.6). Catalysed by 4-oxalocrotonate tautomerase: CH52_12250.
3-Oxoadipyl-CoA => Succinyl-CoA + Acetyl-CoA. Succinyl-CoA + Acetyl-CoA <=> CoA + 3-Oxoadipyl-CoA (R00829, EC 2.3.1.16). Catalysed by acetyl-CoA acyltransferase: CH52_04570.
3-Hydroxypimeloyl-CoA => 3-Oxopimeloyl-CoA. 3-Hydroxypimeloyl-CoA + NAD+ <=> 3-Oxopimeloyl-CoA + NADH + H+ (R05305, EC 1.1.1.35). Catalysed by 3-hydroxyacyl-CoA dehydrogenase: CH52_04565.
3-Oxopimeloyl-CoA => Glutaryl-CoA. 3-Oxopimeloyl-CoA + CoA <=> Glutaryl-CoA + Acetyl-CoA (R05586, EC 2.3.1.16). Catalysed by acetyl-CoA acyltransferase: CH52_04570.
Glutaryl-CoA => Crotonoyl-CoA. Glutaryl-CoA + Electron-transferring flavoprotein <=> Crotonoyl-CoA + Reduced electron-transferring flavoprotein + CO2 (R02488, EC 1.3.8.6). Catalysed by glutaryl-CoA dehydrogenase: CH52_04560.
Acetoacetyl-CoA => Acetyl-CoA. 2 Acetyl-CoA <=> CoA + Acetoacetyl-CoA (R00238, EC 2.3.1.16, 2.3.1.9). Catalysed by acetyl-CoA C-acetyltransferase: CH52_02880, CH52_03955; acetyl-CoA acyltransferase: CH52_04570.
3-Sulfocatechol => 2-Hydroxymuconate. 3-Sulfocatechol + Oxygen + H2O <=> 2-Hydroxymuconate + Sulfite (R07795, EC 1.13.11.2). Catalysed by catechol 2,3-dioxygenase: CH52_06390, CH52_13115.
